AGORA2 Acinetobacter baumannii AB 2008 15 45: Transport, periplasmatic (part 2 of 2)
Organism: Acinetobacter baumannii AB 2008 15 45
307 reactions.

151. Glycyl-L-proline transport via ABC system, periplasmatic
   ATP [cytosol] + Glycylproline [periplasm] + H2O [cytosol] -> ADP [cytosol] + Glycylproline [cytosol] + H+ [cytosol] + phosphate [cytosol]

152. Glycyl-L-tyrosine diffusion extracellular to periplasm
   Glycyl-L-tyrosine [extracellular space] <-> Glycyl-L-tyrosine [periplasm]

153. Glycyl-L-tyrosine transport via ABC system, periplasmatic
   ATP [cytosol] + Glycyl-L-tyrosine [periplasm] + H2O [cytosol] -> ADP [cytosol] + Glycyl-L-tyrosine [cytosol] + H+ [cytosol] + phosphate [cytosol]

154. Glycine diffusion extracellular to periplasm
   Glycine [extracellular space] <-> Glycine [periplasm]

155. Glycine Reversible Transport via Proton Symport, periplasmatic
   Glycine [periplasm] + H+ [periplasm] <-> Glycine [cytosol] + H+ [cytosol]

156. Water diffusion extracellular to periplasm
   H2O [extracellular space] <-> H2O [periplasm]

157. H2O Transport via Diffusion, periplasmatic
   H2O [periplasm] <-> H2O [cytosol]

158. Malonate diffusion extracellular to periplasm
   Malonate [extracellular space] <-> Malonate [periplasm]

159. Transport of malonate [extraorganism-cytosol](secondary symport), periplasmatic
   Malonate [periplasm] + Sodium [periplasm] <-> Malonate [cytosol] + Sodium [cytosol]

160. Hexadecanoate (n-C16:0) diffusion extracellular to periplasm
   Hexadecanoate (n-C16:0) [extracellular space] <-> Hexadecanoate (n-C16:0) [periplasm]

161. Hexadecanoate transport via proton symport, periplasmatic
   H+ [periplasm] + Hexadecanoate (n-C16:0) [periplasm] -> H+ [cytosol] + Hexadecanoate (n-C16:0) [cytosol]

162. hexanesulfonate diffusion extracellular to periplasm
   hexanesulfonate [extracellular space] <-> hexanesulfonate [periplasm]

163. hexanesulfonate transport via ABC system, periplasmatic
   ATP [cytosol] + H2O [cytosol] + hexanesulfonate [periplasm] -> ADP [cytosol] + H+ [cytosol] + hexanesulfonate [cytosol] + phosphate [cytosol]

164. Mercury (Hg+2) ABC transporter, periplasmatic
   ATP [cytosol] + H2O [cytosol] + Hg2+ [cytosol] -> ADP [cytosol] + H+ [cytosol] + Hg2+ [periplasm] + phosphate [cytosol]

165. Hg2+ diffusion extracellular to periplasm
   Hg2+ [extracellular space] <-> Hg2+ [periplasm]

166. L-histidine diffusion extracellular to periplasm
   L-histidine [extracellular space] <-> L-histidine [periplasm]

167. Transport of L-Histidine by Y+ Transporter, periplasmatic
   L-histidine [cytosol] <-> L-histidine [periplasm]

168. L-histidine transport via ABC system, periplasmatic, EC 3.6.3.21
   ATP [cytosol] + H2O [cytosol] + L-histidine [periplasm] -> ADP [cytosol] + H+ [cytosol] + L-histidine [cytosol] + phosphate [cytosol]

169. L histidine transport in via proton symport, periplasmatic
   H+ [periplasm] + L-histidine [periplasm] -> H+ [cytosol] + L-histidine [cytosol]

170. Hypoxanthine diffusion extracellular to periplasm
   Hypoxanthine [extracellular space] <-> Hypoxanthine [periplasm]

171. Hypoxanthine Transport, periplasmatic
   Hypoxanthine [periplasm] <-> Hypoxanthine [cytosol]

172. proton diffusion extracellular to periplasm
   H+ [extracellular space] <-> H+ [periplasm]

173. L-isoleucine diffusion extracellular to periplasm
   L-isoleucine [extracellular space] <-> L-isoleucine [periplasm]

174. L-isoleucine reversible transport via proton symport, periplasmatic
   H+ [periplasm] + L-isoleucine [periplasm] <-> H+ [cytosol] + L-isoleucine [cytosol]

175. Isethionic acid diffusion extracellular to periplasm
   Isethionic acid [extracellular space] <-> Isethionic acid [periplasm]

176. isethionate transport via ABC system, periplasmatic
   ATP [cytosol] + H2O [cytosol] + Isethionic acid [periplasm] -> ADP [cytosol] + H+ [cytosol] + Isethionic acid [cytosol] + phosphate [cytosol]

177. D-lactate diffusion extracellular to periplasm
   D-lactate [extracellular space] <-> D-lactate [periplasm]

178. D-Lactate Transport via Proton Symport, periplasmatic
   H+ [periplasm] + D-lactate [periplasm] <-> H+ [cytosol] + D-lactate [cytosol]

179. L-lactate diffusion extracellular to periplasm
   L-lactate [extracellular space] <-> L-lactate [periplasm]

180. L-Lactate Reversible Transport via Proton Symport, periplasmatic
   H+ [periplasm] + L-lactate [periplasm] <-> H+ [cytosol] + L-lactate [cytosol]

181. L-cysteate(1-) diffusion extracellular to periplasm
   L-cysteate(1-) [extracellular space] <-> L-cysteate(1-) [periplasm]

182. L-cysteate transport via ABC system, periplasmatic
   L-cysteate(1-) [periplasm] + ATP [cytosol] + H2O [cytosol] -> L-cysteate(1-) [cytosol] + ADP [cytosol] + H+ [cytosol] + phosphate [cytosol]

183. L-leucine diffusion extracellular to periplasm
   L-leucine [extracellular space] <-> L-leucine [periplasm]

184. L-leucine reversible transport via proton symport, periplasmatic
   H+ [periplasm] + L-leucine [periplasm] <-> H+ [cytosol] + L-leucine [cytosol]

185. L-lysine diffusion extracellular to periplasm
   L-lysine [extracellular space] <-> L-lysine [periplasm]

186. L-lysine transport out via proton antiport (cytoplasm to extracellular), periplasmatic
   H+ [periplasm] + L-lysine [cytosol] -> H+ [cytosol] + L-lysine [periplasm]

187. Maltose diffusion extracellular to periplasm
   Maltose [extracellular space] <-> Maltose [periplasm]

188. maltose transport via PEP:Pyr PTS, periplasmatic
   Maltose [periplasm] + Phosphoenolpyruvate [cytosol] -> Maltose 6-phosphate [cytosol] + Pyruvate [cytosol]

189. (S)-malate(2-) diffusion extracellular to periplasm
   L-malate [extracellular space] <-> L-malate [periplasm]

190. Malate transport via proton symport (2 H), periplasmatic
   2 H+ [periplasm] + L-malate [periplasm] -> 2 H+ [cytosol] + L-malate [cytosol]

191. L-malate reversible transport via proton symport, periplasmatic
   H+ [periplasm] + L-malate [periplasm] <-> H+ [cytosol] + L-malate [cytosol]

192. D-Mannose diffusion extracellular to periplasm
   D-Mannose [extracellular space] <-> D-Mannose [periplasm]

193. D-mannose transport via PEP:Pyr PTS, periplasmatic
   D-Mannose [periplasm] + Phosphoenolpyruvate [cytosol] -> D-Mannose 6-phosphate [cytosol] + Pyruvate [cytosol]

194. methanol diffusion extracellular to periplasm
   methanol [extracellular space] <-> methanol [periplasm]

195. Methanol Diffusion, periplasmatic
   methanol [periplasm] <-> methanol [cytosol]

196. L-methionyl-L-alanine diffusion extracellular to periplasm
   L-methionyl-L-alanine [extracellular space] <-> L-methionyl-L-alanine [periplasm]

197. L-methionyl-L-alanine transport via ABC system, periplasmatic
   ATP [cytosol] + H2O [cytosol] + L-methionyl-L-alanine [periplasm] -> ADP [cytosol] + H+ [cytosol] + L-methionyl-L-alanine [cytosol] + phosphate [cytosol]

198. L-methionine-R-sulfoxide diffusion extracellular to periplasm
   L-methionine-R-sulfoxide [extracellular space] <-> L-methionine-R-sulfoxide [periplasm]

199. L-methionine R-oxide transport via ABC system, periplasmatic
   ATP [cytosol] + H2O [cytosol] + L-methionine-R-sulfoxide [periplasm] -> ADP [cytosol] + H+ [cytosol] + L-methionine-R-sulfoxide [cytosol] + phosphate [cytosol]

200. L-Methionine Sulfoxide diffusion extracellular to periplasm
   L-Methionine Sulfoxide [extracellular space] <-> L-Methionine Sulfoxide [periplasm]

201. L-methionine S-oxide transport via ABC system, periplasmatic
   ATP [cytosol] + H2O [cytosol] + L-Methionine Sulfoxide [periplasm] -> ADP [cytosol] + H+ [cytosol] + L-Methionine Sulfoxide [cytosol] + phosphate [cytosol]

202. D-Methionine diffusion extracellular to periplasm
   D-Methionine [extracellular space] <-> D-Methionine [periplasm]

203. D-methionine transport via ABC system, periplasmatic
   ATP [cytosol] + H2O [cytosol] + D-Methionine [periplasm] -> ADP [cytosol] + H+ [cytosol] + D-Methionine [cytosol] + phosphate [cytosol]

204. L-methionine diffusion extracellular to periplasm
   L-methionine [extracellular space] <-> L-methionine [periplasm]

205. L-methionine transport via ABC system, periplasmatic
   ATP [cytosol] + H2O [cytosol] + L-methionine [periplasm] -> ADP [cytosol] + H+ [cytosol] + L-methionine [cytosol] + phosphate [cytosol]

206. magnesium diffusion extracellular to periplasm
   magnesium [extracellular space] <-> magnesium [periplasm]

207. magnesium transport via ABC system, periplasmatic
   ATP [cytosol] + H2O [cytosol] + magnesium [periplasm] -> ADP [cytosol] + H+ [cytosol] + magnesium [cytosol] + phosphate [cytosol]

208. magnesium transport in/out via permease (no H+), periplasmatic
   magnesium [cytosol] <-> magnesium [periplasm]

209. Menaquinone Secretion/ Uptake (Menaquinone 8), periplasmatic
   Menaquinone 8 [cytosol] <-> Menaquinone 8 [periplasm]

210. Menaquinone 8 diffusion extracellular to periplasm
   Menaquinone 8 [extracellular space] <-> Menaquinone 8 [periplasm]

211. Mn2+ diffusion extracellular to periplasm
   Mn2+ [extracellular space] <-> Mn2+ [periplasm]

212. manganese transport in via proton symport, periplasmatic
   H+ [periplasm] + Mn2+ [periplasm] -> H+ [cytosol] + Mn2+ [cytosol]

213. D-Mannitol diffusion extracellular to periplasm
   D-Mannitol [extracellular space] <-> D-Mannitol [periplasm]

214. mannitol transport via PEP:Pyr PTS, periplasmatic
   D-Mannitol [periplasm] + Phosphoenolpyruvate [cytosol] -> D-Mannitol 1-phosphate [cytosol] + Pyruvate [cytosol]

215. 3-(n-Morpholino)Propanesulfonic Acid diffusion extracellular to periplasm
   3-(n-Morpholino)Propanesulfonic Acid [extracellular space] <-> 3-(n-Morpholino)Propanesulfonic Acid [periplasm]

216. MOPS transport via ABC system, periplasmatic
   ATP [cytosol] + H2O [cytosol] + 3-(n-Morpholino)Propanesulfonic Acid [periplasm] -> ADP [cytosol] + H+ [cytosol] + 3-(n-Morpholino)Propanesulfonic Acid [cytosol] + phosphate [cytosol]

217. methanesulfonate diffusion extracellular to periplasm
   methanesulfonate [extracellular space] <-> methanesulfonate [periplasm]

218. methanesulfonate transport via ABC system (periplasm), periplasmatic
   ATP [cytosol] + H2O [cytosol] + methanesulfonate [periplasm] -> ADP [cytosol] + H+ [cytosol] + methanesulfonate [cytosol] + phosphate [cytosol]

219. Sodium diffusion extracellular to periplasm
   Sodium [extracellular space] <-> Sodium [periplasm]

220. Nicotinate diffusion extracellular to periplasm
   Nicotinate [extracellular space] <-> Nicotinate [periplasm]

221. Uptake of Nicotinic Acid , periplasmatic
   Nicotinate [periplasm] -> Nicotinate [cytosol]

222. Nitrosochloramphenicol diffusion extracellular to periplasm
   Nitrosochloramphenicol [extracellular space] <-> Nitrosochloramphenicol [periplasm]

223. Nitrosochloramphenicol transport, reversible, hypothetical reaction, periplasmatic
   Nitrosochloramphenicol [periplasm] <-> Nitrosochloramphenicol [cytosol]

224. Transport of Ammonium ion, periplasmatic
   Ammonium [periplasm] <-> Ammonium [cytosol]

225. Ammonium diffusion extracellular to periplasm
   Ammonium [extracellular space] <-> Ammonium [periplasm]

226. NMN diffusion extracellular to periplasm
   NMN [extracellular space] <-> NMN [periplasm]

227. NMN permease, periplasmatic
   NMN [periplasm] -> NMN [cytosol]

228. Nitrite diffusion extracellular to periplasm
   Nitrite [extracellular space] <-> Nitrite [periplasm]

229. Nitrate diffusion extracellular to periplasm
   Nitrate [extracellular space] <-> Nitrate [periplasm]

230. nitrate transport via ABC system, periplasmatic, EC 3.6.3.26
   ATP [cytosol] + H2O [cytosol] + Nitrate [periplasm] -> ADP [cytosol] + H+ [cytosol] + Nitrate [cytosol] + phosphate [cytosol]

231. nitrate transport in via proton symport, periplasmatic
   H+ [periplasm] + Nitrate [periplasm] -> H+ [cytosol] + Nitrate [cytosol]

232. Nitrazepam, Benzalin, Neozepam diffusion extracellular to periplasm
   Nitrazepam, Benzalin, Neozepam [extracellular space] <-> Nitrazepam, Benzalin, Neozepam [periplasm]

233. Nitrazepam transport, reversible, hypothetical reaction, periplasmatic
   Nitrazepam, Benzalin, Neozepam [periplasm] <-> Nitrazepam, Benzalin, Neozepam [cytosol]

234. O2 transport in via diffusion, periplasmatic
   O2 [periplasm] -> O2 [cytosol]

235. O2 diffusion extracellular to periplasm
   O2 [extracellular space] <-> O2 [periplasm]

236. octadecanoate (n-C18:0) diffusion extracellular to periplasm
   octadecanoate (n-C18:0) [extracellular space] <-> octadecanoate (n-C18:0) [periplasm]

237. Octadecanoate transport via proton symport, periplasmatic
   H+ [periplasm] + octadecanoate (n-C18:0) [periplasm] -> H+ [cytosol] + octadecanoate (n-C18:0) [cytosol]

238. Oxalate secretion by diffusion, periplasmatic
   oxalate(2-) [cytosol] -> oxalate(2-) [periplasm]

239. oxalate(2-) diffusion extracellular to periplasm
   oxalate(2-) [extracellular space] <-> oxalate(2-) [periplasm]

240. phenylacetate diffusion extracellular to periplasm
   phenylacetate [extracellular space] <-> phenylacetate [periplasm]

241. phenylacetate transport in via proton symporter, periplasmatic
   H+ [periplasm] + phenylacetate [periplasm] <-> H+ [cytosol] + phenylacetate [cytosol]

242. Lead diffusion extracellular to periplasm
   Lead [extracellular space] <-> Lead [periplasm]

243. Lead (Pb+2) ABC transporter, periplasmatic
   ATP [cytosol] + H2O [cytosol] + Lead [cytosol] -> ADP [cytosol] + H+ [cytosol] + Lead [periplasm] + phosphate [cytosol]

244. Protoheme diffusion extracellular to periplasm
   Protoheme [extracellular space] <-> Protoheme [periplasm]

245. Heme transport via ABC system, periplasmatic
   ATP [cytosol] + H2O [cytosol] + Protoheme [periplasm] -> ADP [cytosol] + H+ [cytosol] + Protoheme [cytosol] + phosphate [cytosol]

246. L-phenylalanine diffusion extracellular to periplasm
   L-phenylalanine [extracellular space] <-> L-phenylalanine [periplasm]

247. L-phenylalanine transport via proton symport, periplasmatic
   H+ [periplasm] + L-phenylalanine [periplasm] -> H+ [cytosol] + L-phenylalanine [cytosol]

248. Transport of L-Phenylalanine  via Diffusion, periplasmatic
   L-phenylalanine [periplasm] <-> L-phenylalanine [cytosol]

249. keto-phenylpyruvate diffusion extracellular to periplasm
   keto-phenylpyruvate [extracellular space] <-> keto-phenylpyruvate [periplasm]

250. Phenylpyruvate transport in via proton symport reversible, periplasmatic
   H+ [periplasm] + keto-phenylpyruvate [periplasm] <-> H+ [cytosol] + keto-phenylpyruvate [cytosol]

251. Pimelate diffusion extracellular to periplasm
   Pimelate [extracellular space] <-> Pimelate [periplasm]

252. pimelate transport via diffusion, reversible, periplasmatic
   Pimelate [periplasm] <-> Pimelate [cytosol]

253. phosphate transport via ABC system, periplasmatic
   ATP [cytosol] + H2O [cytosol] + phosphate [periplasm] -> ADP [cytosol] + H+ [cytosol] + 2 phosphate [cytosol]

254. PIt6b irreversible, periplasmatic
   H+ [periplasm] + phosphate [periplasm] -> H+ [cytosol] + phosphate [cytosol]

255. PIt7ir, periplasmatic
   3 Sodium [periplasm] + phosphate [periplasm] -> 3 Sodium [cytosol] + phosphate [cytosol]

256. hydrogenphosphate diffusion extracellular to periplasm
   phosphate [extracellular space] <-> phosphate [periplasm]

257. (R)-Pantothenate diffusion extracellular to periplasm
   (R)-Pantothenate [extracellular space] <-> (R)-Pantothenate [periplasm]

258. Pantothenate sodium symporter, periplasmatic
   Sodium [periplasm] + (R)-Pantothenate [periplasm] -> Sodium [cytosol] + (R)-Pantothenate [cytosol]

259. Diphosphate export via proton symport, periplasmatic
   H+ [cytosol] + Diphosphate [cytosol] -> H+ [periplasm] + Diphosphate [periplasm]

260. Diphosphate diffusion extracellular to periplasm
   Diphosphate [extracellular space] <-> Diphosphate [periplasm]

261. L-proline diffusion extracellular to periplasm
   L-proline [extracellular space] <-> L-proline [periplasm]

262. Transport of Proline via Pat4, periplasmatic
   L-proline [periplasm] <-> L-proline [cytosol]

263. L-proline transport via ABC system, periplasmatic
   ATP [cytosol] + H2O [cytosol] + L-proline [periplasm] -> ADP [cytosol] + H+ [cytosol] + phosphate [cytosol] + L-proline [cytosol]

264. L proline transport in via proton symport, periplasmatic
   H+ [periplasm] + L-proline [periplasm] -> H+ [cytosol] + L-proline [cytosol]

265. Na+/Proline-L Symporter, periplasmatic
   Sodium [periplasm] + L-proline [periplasm] -> Sodium [cytosol] + L-proline [cytosol]

266. Riboflavin diffusion extracellular to periplasm
   Riboflavin [extracellular space] <-> Riboflavin [periplasm]

267. riboflavin transport in via proton symport reversible, periplasmatic
   H+ [periplasm] + Riboflavin [periplasm] <-> H+ [cytosol] + Riboflavin [cytosol]

268. Salicin diffusion extracellular to periplasm
   Salicin [extracellular space] <-> Salicin [periplasm]

269. salicin transport via PEP:Pyr PTS, periplasmatic
   Phosphoenolpyruvate [cytosol] + Salicin [periplasm] -> Pyruvate [cytosol] + Salicin 6-phosphate [cytosol]

270. D-glucitol diffusion extracellular to periplasm
   D-glucitol [extracellular space] <-> D-glucitol [periplasm]

271. D sorbitol transport via PEPPyr PTS, periplasmatic
   Phosphoenolpyruvate [cytosol] + D-glucitol [periplasm] -> Pyruvate [cytosol] + D-Sorbitol 6-phosphate [cytosol]

272. D-serine diffusion extracellular to periplasm
   D-serine [extracellular space] <-> D-serine [periplasm]

273. d_Serine transport via proton symport, periplasmatic
   H+ [periplasm] + D-serine [periplasm] <-> H+ [cytosol] + D-serine [cytosol]

274. L-serine diffusion extracellular to periplasm
   L-serine [extracellular space] <-> L-serine [periplasm]

275. L-serine reversible transport via proton symport, periplasmatic
   H+ [periplasm] + L-serine [periplasm] <-> H+ [cytosol] + L-serine [cytosol]

276. sulfate diffusion extracellular to periplasm
   sulfate [extracellular space] <-> sulfate [periplasm]

277. sulfate transport in via proton symport, periplasmatic
   H+ [periplasm] + sulfate [periplasm] <-> H+ [cytosol] + sulfate [cytosol]

278. sulfate transport via ABC system, periplasmatic, EC 3.6.3.25
   ATP [cytosol] + H2O [cytosol] + sulfate [periplasm] -> ADP [cytosol] + H+ [cytosol] + phosphate [cytosol] + sulfate [cytosol]

279. Spermidine diffusion extracellular to periplasm
   Spermidine [extracellular space] <-> Spermidine [periplasm]

280. spermidine transport via ABC system, periplasmatic, EC 3.6.3.31
   ATP [cytosol] + H2O [cytosol] + Spermidine [periplasm] -> ADP [cytosol] + H+ [cytosol] + phosphate [cytosol] + Spermidine [cytosol]

281. Succinate diffusion extracellular to periplasm
   Succinate [extracellular space] <-> Succinate [periplasm]

282. succinate transport via proton symport (2 H), periplasmatic
   2 H+ [periplasm] + Succinate [periplasm] -> 2 H+ [cytosol] + Succinate [cytosol]

283. Succinate transport via diffusion, periplasmatic
   Succinate [cytosol] <-> Succinate [periplasm]

284. Sucrose diffusion extracellular to periplasm
   Sucrose [extracellular space] <-> Sucrose [periplasm]

285. sucrose transport via PEP:Pyr PTS, periplasmatic
   Phosphoenolpyruvate [cytosol] + Sucrose [periplasm] -> Pyruvate [cytosol] + Sucrose 6-phosphate [cytosol]

286. sulfoacetate diffusion extracellular to periplasm
   sulfoacetate [extracellular space] <-> sulfoacetate [periplasm]

287. sulfoacetate transport via ABC system, periplasmatic
   ATP [cytosol] + H2O [cytosol] + sulfoacetate [periplasm] -> ADP [cytosol] + H+ [cytosol] + phosphate [cytosol] + sulfoacetate [cytosol]

288. Taurine diffusion extracellular to periplasm
   Taurine [extracellular space] <-> Taurine [periplasm]

289. taurine transport via ABC system, periplasmatic, EC 3.6.3.36
   ATP [cytosol] + H2O [cytosol] + Taurine [periplasm] -> ADP [cytosol] + H+ [cytosol] + phosphate [cytosol] + Taurine [cytosol]

290. Thiamin diffusion extracellular to periplasm
   Thiamin [extracellular space] <-> Thiamin [periplasm]

291. Thiamine Transport in via Proton Antiport, periplasmatic
   H+ [cytosol] + Thiamin [periplasm] <-> H+ [periplasm] + Thiamin [cytosol]

292. Trehalose diffusion extracellular to periplasm
   Trehalose [extracellular space] <-> Trehalose [periplasm]

293. trehalose transport via PEP:Pyr PTS, periplasmatic, EC 2.7.1.69
   Phosphoenolpyruvate [cytosol] + Trehalose [periplasm] -> Pyruvate [cytosol] + alpha,alpha-Trehalose 6-phosphate [cytosol]

294. L-tryptophan diffusion extracellular to periplasm
   L-tryptophan [extracellular space] <-> L-tryptophan [periplasm]

295. L-tryptophan reversible transport via proton symport, periplasmatic
   H+ [periplasm] + L-tryptophan [periplasm] <-> H+ [cytosol] + L-tryptophan [cytosol]

296. thiosulfate(2-) diffusion extracellular to periplasm
   thiosulfate(2-) [extracellular space] <-> thiosulfate(2-) [periplasm]

297. thiosulfate transport via ABC system, periplasmatic, EC 3.6.3.25
   ATP [cytosol] + H2O [cytosol] + thiosulfate(2-) [periplasm] -> ADP [cytosol] + H+ [cytosol] + phosphate [cytosol] + thiosulfate(2-) [cytosol]

298. tetradecanoate (n-C14:0) diffusion extracellular to periplasm
   tetradecanoate (n-C14:0) [extracellular space] <-> tetradecanoate (n-C14:0) [periplasm]

299. Tetradecanoate transport via proton symport, periplasmatic
   H+ [periplasm] + tetradecanoate (n-C14:0) [periplasm] -> H+ [cytosol] + tetradecanoate (n-C14:0) [cytosol]

300. L-tyrosine diffusion extracellular to periplasm
   L-tyrosine [extracellular space] <-> L-tyrosine [periplasm]

301. L-tyrosine reversible transport via proton symport, periplasmatic
   H+ [periplasm] + L-tyrosine [periplasm] <-> H+ [cytosol] + L-tyrosine [cytosol]

302. uracil diffusion extracellular to periplasm
   uracil [extracellular space] <-> uracil [periplasm]

303. uracil transport in via proton symport, periplasmatic
   H+ [periplasm] + uracil [periplasm] -> H+ [cytosol] + uracil [cytosol]

304. L-valine diffusion extracellular to periplasm
   L-valine [extracellular space] <-> L-valine [periplasm]

305. L-valine reversible transport via proton symport, periplasmatic
   H+ [periplasm] + L-valine [periplasm] <-> H+ [cytosol] + L-valine [cytosol]

306. Xanthine diffusion extracellular to periplasm
   Xanthine [extracellular space] <-> Xanthine [periplasm]

307. xanthine transport in via proton symport, periplasmatic
   H+ [periplasm] + Xanthine [periplasm] -> H+ [cytosol] + Xanthine [cytosol]